# Microbial metabolism in diverse environments - Cobetia sp. cqz5-12 (part 2 of 2)
KEGG pathway cobc01120
Organism: Cobetia sp. cqz5-12 (Prokaryotes > Bacteria > other Gammaproteobacteria > Cobetia)
Projected from a reference pathway through KEGG orthologs, so not all of it need apply to this organism.
Only part of this genome's gene assignments is listed here.

## Further reactions
* Uroporphyrinogen III <=> Precorrin 2. 2 S-Adenosyl-L-methionine + Uroporphyrinogen III <=> 2 S-Adenosyl-L-homocysteine + Precorrin 2 (R03194, EC 2.1.1.107). Catalysed by uroporphyrin-III C-methyltransferase / precorrin-2 dehydrogenase / sirohydrochlorin ferrochelatase: cobA (F8A90_03900); uroporphyrin-III C-methyltransferase: cobA (F8A90_15060); uroporphyrin-III C-methyltransferase: F8A90_00575.
* Precorrin 2 <=> Sirohydrochlorin. Precorrin 2 + NAD+ <=> Sirohydrochlorin + NADH + H+ (R03947, EC 1.3.1.76). Catalysed by uroporphyrin-III C-methyltransferase / precorrin-2 dehydrogenase / sirohydrochlorin ferrochelatase: cobA.
* Isocitrate <=> Glyoxylate. Isocitrate <=> Succinate + Glyoxylate (R00479, EC 4.1.3.1). Catalysed by isocitrate/methylisocitrate lyase: aceA.
* 3-Phospho-D-glycerate <=> 3-Phosphonooxypyruvate. 3-Phospho-D-glycerate + NAD+ <=> 3-Phosphonooxypyruvate + NADH + H+ (R01513, EC 1.1.1.95). Catalysed by D-3-phosphoglycerate dehydrogenase / 2-oxoglutarate reductase: serA (F8A90_00230).
* Glycerone phosphate <=> Methylglyoxal. Glycerone phosphate <=> Methylglyoxal + Orthophosphate (R01016, EC 4.2.3.3). Catalysed by methylglyoxal synthase: F8A90_04200.
* D-Fructose 6-phosphate <=> D-Fructose 1,6-bisphosphate. Diphosphate + D-Fructose 6-phosphate <=> Orthophosphate + D-Fructose 1,6-bisphosphate (R00764, EC 2.7.1.90). Catalysed by ATP-dependent phosphofructokinase / diphosphate-dependent phosphofructokinase: F8A90_04065.
* D-Ribose 5-phosphate <=> 5-Phospho-alpha-D-ribose 1-diphosphate. ATP + D-Ribose 5-phosphate <=> AMP + 5-Phospho-alpha-D-ribose 1-diphosphate (R01049, EC 2.7.6.1). Catalysed by ribose-phosphate pyrophosphokinase: F8A90_03215.
* Glutaconyl-1-CoA <=> Crotonoyl-CoA. Glutaconyl-1-CoA <=> Crotonoyl-CoA + CO2 (R03028, EC 1.3.8.6, 7.2.4.5). Catalysed by carboxybiotin decarboxylase: F8A90_15360.
* Hydrogen sulfide + O-Acetyl-L-serine <=> Acetate + L-Cysteine. O-Acetyl-L-serine + Hydrogen sulfide <=> L-Cysteine + Acetate (R00897, EC 2.5.1.47). Catalysed by cysteine synthase: cysK (F8A90_02675).
* L-Serine <=> 5,10-Methylenetetrahydromethanopterin. L-Serine + 5,6,7,8-Tetrahydromethanopterin <=> 5,10-Methylenetetrahydromethanopterin + Glycine + H2O (R09099, EC 2.1.2.1). Catalysed by glycine hydroxymethyltransferase: F8A90_02215, F8A90_13090.
* 2-Phospho-D-glycerate <=> 3-Phospho-D-glycerate (R01518, EC 5.4.2.11, 5.4.2.12). Catalysed by 2,3-bisphosphoglycerate-independent phosphoglycerate mutase: F8A90_00170; 2,3-bisphosphoglycerate-dependent phosphoglycerate mutase: F8A90_07760.
* 6-Phospho-D-gluconate <=> 6-Phospho-2-dehydro-D-gluconate. 6-Phospho-D-gluconate + NAD+ <=> 6-Phospho-2-dehydro-D-gluconate + NADH + H+ (R02032, EC 1.1.1.43). Catalysed by phosphogluconate 2-dehydrogenase: F8A90_10710.
* 6-Phospho-D-gluconate <=> 6-Phospho-2-dehydro-D-gluconate. 6-Phospho-D-gluconate + NADP+ <=> 6-Phospho-2-dehydro-D-gluconate + NADPH + H+ (R02034, EC 1.1.1.43). Catalysed by phosphogluconate 2-dehydrogenase: F8A90_10710.
* alpha-D-Glucose 6-phosphate <=> beta-D-Fructose 6-phosphate (R02740, EC 5.3.1.9). Catalysed by glucose-6-phosphate isomerase: F8A90_05230, F8A90_13355.
* Homogentisate <=> 4-Maleylacetoacetate. Homogentisate + Oxygen <=> 4-Maleylacetoacetate (R02519, EC 1.13.11.5). Catalysed by homogentisate 1,2-dioxygenase: F8A90_10030.
* 4-Maleylacetoacetate <=> 4-Fumarylacetoacetate (R03181, EC 5.2.1.2). Catalysed by maleylacetoacetate isomerase: maiA (F8A90_10020).
* 4-Hydroxybenzoate <=> Phenol. 4-Hydroxybenzoate <=> Phenol + CO2 (R01238, EC 4.1.1.61). Catalysed by flavin prenyltransferase: F8A90_04075.
* Formate <=> CO2. Formate + NAD+ <=> H+ + CO2 + NADH (R00519, EC 1.17.1.9). Catalysed by formate dehydrogenase major subunit: F8A90_02150, F8A90_08485; formate dehydrogenase subunit gamma: F8A90_08475; formate dehydrogenase beta subunit: F8A90_02145.
* Formaldehyde <=> Formate. Formaldehyde + NAD+ + H2O <=> Formate + NADH + H+ (R00604, EC 1.2.1.46). Catalysed by glutathione-independent formaldehyde dehydrogenase: fdhA (F8A90_12340).
* S-(Hydroxymethyl)glutathione <=> S-Formylglutathione. S-(Hydroxymethyl)glutathione + NAD+ <=> S-Formylglutathione + NADH + H+ (R06983, EC 1.1.1.284). Catalysed by S-(hydroxymethyl)glutathione dehydrogenase / alcohol dehydrogenase: F8A90_02080.
* S-Formylglutathione <=> Formate. S-Formylglutathione + H2O <=> Formate + Glutathione (R00527, EC 3.1.2.12). Catalysed by S-formylglutathione hydrolase: fghA (F8A90_02085).
* Methylamine <=> N-Methyl-L-glutamate. Methylamine + L-Glutamate <=> Ammonia + N-Methyl-L-glutamate (R01586, EC 2.1.1.21). Catalysed by methylamine---glutamate N-methyltransferase subunit A: F8A90_07510; methylamine---glutamate N-methyltransferase subunit B: F8A90_07515; methylamine---glutamate N-methyltransferase subunit C: F8A90_07520.
* 4-Hydroxybenzaldehyde <=> 4-Hydroxybenzoate. 4-Hydroxybenzaldehyde + NADP+ + H2O <=> 4-Hydroxybenzoate + NADPH + H+ (R01294, EC 1.2.1.96). Catalysed by 4-hydroxybenzaldehyde dehydrogenase (NADP+): F8A90_08015.
* D-Gluconic acid <=> 6-Phospho-D-gluconate. ATP + D-Gluconic acid <=> ADP + 6-Phospho-D-gluconate (R01737, EC 2.7.1.12). Catalysed by gluconokinase: F8A90_14215.
* 2-Keto-D-gluconic acid <=> 6-Phospho-2-dehydro-D-gluconate. ATP + 2-Keto-D-gluconic acid <=> ADP + 6-Phospho-2-dehydro-D-gluconate (R02658, EC 2.7.1.13). Catalysed by dehydrogluconokinase: F8A90_10705.
* 2-Dehydro-3-deoxy-D-gluconate <=> (4S)-4,6-Dihydroxy-2,5-dioxohexanoate. 2-Dehydro-3-deoxy-D-gluconate + NAD+ <=> (4S)-4,6-Dihydroxy-2,5-dioxohexanoate + NADH + H+ (R01542, EC 1.1.1.127). Catalysed by 2-dehydro-3-deoxy-D-gluconate 5-dehydrogenase: F8A90_06910.
* L-Aspartate 4-semialdehyde <=> (2S,4S)-4-Hydroxy-2,3,4,5-tetrahydrodipicolinate. L-Aspartate 4-semialdehyde + Pyruvate <=> (2S,4S)-4-Hydroxy-2,3,4,5-tetrahydrodipicolinate + H2O (R10147, EC 4.3.3.7). Catalysed by 4-hydroxy-tetrahydrodipicolinate synthase: F8A90_14935.
* Ectoine <=> 5-Hydroxyectoine. Ectoine + 2-Oxoglutarate + Oxygen <=> 5-Hydroxyectoine + Succinate + CO2 (R08050, EC 1.14.11.55). Catalysed by ectoine hydroxylase: thpD (F8A90_01065).
* 5-Hydroxyectoine <=> (2S,3S)-2-Acetamido-3-hydroxy-4-aminobutyrate. 5-Hydroxyectoine + H2O <=> (2S,3S)-2-Acetamido-3-hydroxy-4-aminobutyrate (R13638, EC 3.5.4.44). Catalysed by ectoine hydrolase: doeA.
* (2S,3S)-2-Acetamido-3-hydroxy-4-aminobutyrate <=> 4-Amino-L-allothreonine. (2S,3S)-2-Acetamido-3-hydroxy-4-aminobutyrate + H2O <=> 4-Amino-L-allothreonine + Acetate (R13639, EC 3.5.1.125). Catalysed by N2-acetyl-L-2,4-diaminobutanoate deacetylase: doeB.
* 3-Hydroxypimeloyl-CoA <=> 3-Oxopimeloyl-CoA. 3-Hydroxypimeloyl-CoA + NAD+ <=> 3-Oxopimeloyl-CoA + NADH + H+ (R05305, EC 1.1.1.35). Catalysed by 3-hydroxyacyl-CoA dehydrogenase / enoyl-CoA hydratase / 3-hydroxybutyryl-CoA epimerase / enoyl-CoA isomerase: fadB.
* 3-Oxopimeloyl-CoA <=> Glutaryl-CoA. 3-Oxopimeloyl-CoA + CoA <=> Glutaryl-CoA + Acetyl-CoA (R05586, EC 2.3.1.16). Catalysed by acetyl-CoA acyltransferase: fadA.
* Xanthine <=> Urate. Xanthine + NAD+ + H2O <=> Urate + NADH + H+ (R02103, EC 1.17.1.4). Catalysed by xanthine dehydrogenase small subunit: F8A90_08350; xanthine dehydrogenase large subunit: xdhB (F8A90_08345).
* 5-Hydroxyisourate <=> 5-Hydroxy-2-oxo-4-ureido-2,5-dihydro-1H-imidazole-5-carboxylate. 5-Hydroxyisourate + H2O <=> 5-Hydroxy-2-oxo-4-ureido-2,5-dihydro-1H-imidazole-5-carboxylate (R06601, EC 3.5.2.17). Catalysed by 5-hydroxyisourate hydrolase: uraH (F8A90_08220).
* (S)-Allantoin <=> Allantoate. (S)-Allantoin + H2O <=> Allantoate (R02425, EC 3.5.2.5). Catalysed by allantoinase: puuE (F8A90_08400).
* Urea <=> HCO3- + Ammonia. Urea + 2 H2O <=> HCO3- + 2 Ammonia (R13420, EC 3.5.1.5). Catalysed by urease subunit alpha: ureC (F8A90_11280); urease subunit beta: F8A90_11285; urease subunit gamma: ureA (F8A90_11290).
* Ammonia <=> L-Glutamine. ATP + L-Glutamate + Ammonia <=> ADP + Orthophosphate + L-Glutamine (R00253, EC 6.3.1.2). Catalysed by glutamine synthetase: F8A90_03295, F8A90_03305, glnT (F8A90_07505), F8A90_17030.
* Allantoate <=> (S)-Ureidoglycine. Allantoate + H2O <=> (S)-Ureidoglycine + Ammonia + CO2 (R02423, EC 3.5.3.9). Catalysed by allantoate deiminase: F8A90_08210.
* (S)-Allantoin <=> (R)(-)-Allantoin (R03925, EC 5.1.99.3). Catalysed by allantoin racemase: F8A90_16945.
* Acrylic acid <=> Acrylamide. Acrylic acid + Ammonia <=> Acrylamide + H2O (R05551, EC 3.5.1.4). Catalysed by amidase: F8A90_08395.
* 3'-Phosphoadenylyl sulfate <=> Adenylyl sulfate. 3'-Phosphoadenylyl sulfate + H2O <=> Adenylyl sulfate + Orthophosphate (R00508, EC 3.1.3.7). Catalysed by 3'(2'), 5'-bisphosphate nucleotidase: cysQ (F8A90_10985), cysQ (F8A90_12290).
* O-Succinyl-L-homoserine + Hydrogen sulfide <=> L-Homocysteine + Succinate (R01288, EC 2.5.1.-). Catalysed by O-succinylhomoserine sulfhydrylase: F8A90_05100.
* Hydrogen sulfide <=> Polysulfide. n Hydrogen sulfide + n Quinone <=> Polysulfide + n Hydroquinone (R10152, EC 1.8.5.4). Catalysed by sulfide:quinone oxidoreductase: F8A90_09770.
* Thiosulfate <=> Sulfite. Thiosulfate + Cyanide ion <=> Sulfite + Thiocyanate (R01931, EC 2.8.1.1). Catalysed by thiosulfate/3-mercaptopyruvate sulfurtransferase: F8A90_04495, F8A90_05285; thiosulfate sulfurtransferase: glpE (F8A90_15170).
* D-Glucose 1-phosphate <=> UDP-glucose. UTP + D-Glucose 1-phosphate <=> Diphosphate + UDP-glucose (R00289, EC 2.7.7.9). Catalysed by UTP--glucose-1-phosphate uridylyltransferase: galU (F8A90_08805).
* UDP-glucose <=> UDP-glucuronate. UDP-glucose + H2O + 2 NAD+ <=> UDP-glucuronate + 2 NADH + 2 H+ (R00286, EC 1.1.1.22). Catalysed by UDPglucose 6-dehydrogenase: F8A90_08810, F8A90_11040, F8A90_11630, F8A90_12280.
* O-Phospho-L-serine <=> L-Serine. O-Phospho-L-serine + H2O <=> L-Serine + Orthophosphate (R00582, EC 3.1.3.3). Catalysed by phosphoserine phosphatase: serB (F8A90_05250).
* Ethanol <=> Acetaldehyde. Ethanol + NADP+ <=> Acetaldehyde + NADPH + H+ (R00746, EC 1.1.1.2). Catalysed by alcohol dehydrogenase (NADP+): F8A90_10175.
* Ethanol <=> Acetaldehyde. Ethanol + NAD+ <=> Acetaldehyde + NADH + H+ (R00754, EC 1.1.1.1). Catalysed by S-(hydroxymethyl)glutathione dehydrogenase / alcohol dehydrogenase: F8A90_02080; alcohol dehydrogenase, propanol-preferring: adhP (F8A90_02410).
* D-Fructose 1-phosphate <=> Glycerone phosphate. D-Fructose 1-phosphate <=> Glycerone phosphate + D-Glyceraldehyde (R02568, EC 4.1.2.13). Catalysed by fructose-bisphosphate aldolase, class II: F8A90_16980.
* beta-D-Glucose <=> beta-D-Glucose 6-phosphate. ATP + beta-D-Glucose <=> ADP + beta-D-Glucose 6-phosphate (R01600, EC 2.7.1.2). Catalysed by glucokinase: glk (F8A90_13345).
* alpha-D-Glucose <=> alpha-D-Glucose 6-phosphate. ATP + alpha-D-Glucose <=> ADP + alpha-D-Glucose 6-phosphate (R01786, EC 2.7.1.2). Catalysed by glucokinase: glk.
* D-Glucose 1-phosphate <=> alpha-D-Glucose 6-phosphate (R00959, EC 5.4.2.2). Catalysed by phosphomannomutase / phosphoglucomutase: F8A90_15865.
* Butanoyl-CoA <=> Crotonoyl-CoA. Butanoyl-CoA + NAD+ <=> Crotonoyl-CoA + NADH + H+ (R01171, EC 1.3.1.44). Catalysed by enoyl-[acyl-carrier protein] reductase / trans-2-enoyl-CoA reductase (NAD+): F8A90_14470.
* myo-Inositol <=> 2,4,6/3,5-Pentahydroxycyclohexanone. myo-Inositol + NAD+ <=> 2,4,6/3,5-Pentahydroxycyclohexanone + NADH + H+ (R01183, EC 1.1.1.18). Catalysed by myo-inositol 2-dehydrogenase / D-chiro-inositol 1-dehydrogenase: iolG (F8A90_06705).
* 2,4,6/3,5-Pentahydroxycyclohexanone <=> 3D-3,5/4-Trihydroxycyclohexane-1,2-dione. 2,4,6/3,5-Pentahydroxycyclohexanone <=> 3D-3,5/4-Trihydroxycyclohexane-1,2-dione + H2O (R02782, EC 4.2.1.44). Catalysed by inosose dehydratase: F8A90_06695.
* 3D-3,5/4-Trihydroxycyclohexane-1,2-dione <=> 5-Deoxy-D-glucuronate. 3D-3,5/4-Trihydroxycyclohexane-1,2-dione + H2O <=> 5-Deoxy-D-glucuronate (R08603, EC 3.7.1.22). Catalysed by 3D-(3,5/4)-trihydroxycyclohexane-1,2-dione acylhydrolase (decyclizing): iolD (F8A90_06685).
* Cholesterol <=> Cholest-4-en-3-one. Cholesterol + Oxygen <=> Cholest-4-en-3-one + Hydrogen peroxide (R01459, EC 1.1.3.6). Catalysed by cholesterol oxidase: F8A90_09585.
* Pyridoxamine <=> Pyridoxal. Pyridoxamine + H2O + Oxygen <=> Pyridoxal + Ammonia + Hydrogen peroxide (R01710, EC 1.4.3.5). Catalysed by pyridoxamine 5'-phosphate oxidase: pdxH (F8A90_08570).
* Pyridoxine <=> Pyridoxal. Pyridoxine + Oxygen <=> Pyridoxal + Hydrogen peroxide (R01711, EC 1.4.3.5). Catalysed by pyridoxamine 5'-phosphate oxidase: pdxH.
* L-Homoserine <=> O-Phospho-L-homoserine. ATP + L-Homoserine <=> ADP + O-Phospho-L-homoserine (R01771, EC 2.7.1.39). Catalysed by homoserine kinase type II: F8A90_01080.
* O-Phospho-L-homoserine <=> L-Threonine. O-Phospho-L-homoserine + H2O <=> L-Threonine + Orthophosphate (R01466, EC 4.2.3.1). Catalysed by threonine synthase: F8A90_16020.
* L-Threonine <=> Glycine. L-Threonine <=> Glycine + Acetaldehyde (R00751, EC 4.1.2.48). Catalysed by threonine aldolase: F8A90_01530.
* L-Homoserine <=> L-Aspartate 4-semialdehyde. L-Homoserine + NAD+ <=> L-Aspartate 4-semialdehyde + NADH + H+ (R01773, EC 1.1.1.3). Catalysed by homoserine dehydrogenase: F8A90_16025.
* L-Homoserine <=> L-Aspartate 4-semialdehyde. L-Homoserine + NADP+ <=> L-Aspartate 4-semialdehyde + NADPH + H+ (R01775, EC 1.1.1.3). Catalysed by homoserine dehydrogenase: F8A90_16025.
* L-Homoserine <=> O-Succinyl-L-homoserine. Succinyl-CoA + L-Homoserine <=> CoA + O-Succinyl-L-homoserine (R01777, EC 2.3.1.46). Catalysed by homoserine O-acetyltransferase/O-succinyltransferase: F8A90_00860.
* (S)-Lactaldehyde <=> (S)-Lactate. (S)-Lactaldehyde + NAD+ + H2O <=> (S)-Lactate + NADH + H+ (R01446, EC 1.2.1.22). Catalysed by lactaldehyde dehydrogenase / glycolaldehyde dehydrogenase: aldA.
* Trimethylamine N-oxide <=> Dimethylamine. Trimethylamine N-oxide <=> Dimethylamine + Formaldehyde (R02512, EC 4.1.2.32). Catalysed by trimethylamine-oxide aldolase: F8A90_07230.
* N-Succinyl-LL-2,6-diaminoheptanedioate <=> LL-2,6-Diaminoheptanedioate. N-Succinyl-LL-2,6-diaminoheptanedioate + H2O <=> Succinate + LL-2,6-Diaminoheptanedioate (R02734, EC 3.5.1.18). Catalysed by succinyl-diaminopimelate desuccinylase: dapE (F8A90_15760).
* LL-2,6-Diaminoheptanedioate <=> meso-2,6-Diaminoheptanedioate (R02735, EC 5.1.1.7). Catalysed by diaminopimelate epimerase: dapF (F8A90_00545).
* meso-2,6-Diaminoheptanedioate <=> L-Lysine. meso-2,6-Diaminoheptanedioate <=> L-Lysine + CO2 (R00451, EC 4.1.1.20). Catalysed by diaminopimelate decarboxylase: lysA (F8A90_00550).
* D-Fructose <=> D-Fructose 1-phosphate. Protein N(pi)-phospho-L-histidine + D-Fructose <=> Protein histidine + D-Fructose 1-phosphate (R03232, EC 2.7.1.202). Catalysed by fructose PTS system EIIBC or EIIC component: F8A90_14260.
* 2-Carboxy-2,5-dihydro-5-oxofuran-2-acetate <=> 2-Oxo-2,3-dihydrofuran-5-acetate. 2-Carboxy-2,5-dihydro-5-oxofuran-2-acetate <=> 2-Oxo-2,3-dihydrofuran-5-acetate + CO2 (R03470, EC 4.1.1.44). Catalysed by 4-carboxymuconolactone decarboxylase: F8A90_11530.
* 3-Hydroxy-3-(4-methylpent-3-en-1-yl)glutaryl-CoA <=> 7-Methyl-3-oxo-6-octenoyl-CoA. 3-Hydroxy-3-(4-methylpent-3-en-1-yl)glutaryl-CoA <=> 7-Methyl-3-oxo-6-octenoyl-CoA + Acetate (R08090, EC 4.1.3.4). Catalysed by hydroxymethylglutaryl-CoA lyase: F8A90_12700.
* 7-Methyl-3-oxo-6-octenoyl-CoA <=> 5-Methylhex-4-enoyl-CoA + Acetyl-CoA. 7-Methyl-3-oxo-6-octenoyl-CoA + CoA <=> 5-Methylhex-4-enoyl-CoA + Acetyl-CoA (R08091, EC 2.3.1.16). Catalysed by acetyl-CoA acyltransferase: fadA.
* (2E)-5-Methylhexa-2,4-dienoyl-CoA <=> 3-Hydroxy-5-methylhex-4-enoyl-CoA. (2E)-5-Methylhexa-2,4-dienoyl-CoA + H2O <=> 3-Hydroxy-5-methylhex-4-enoyl-CoA (R08093, EC 4.2.1.17). Catalysed by 3-hydroxyacyl-CoA dehydrogenase / enoyl-CoA hydratase / 3-hydroxybutyryl-CoA epimerase / enoyl-CoA isomerase: fadB.
* 3-Hydroxy-5-methylhex-4-enoyl-CoA <=> 5-Methyl-3-oxo-4-hexenoyl-CoA. 3-Hydroxy-5-methylhex-4-enoyl-CoA + NAD+ <=> 5-Methyl-3-oxo-4-hexenoyl-CoA + NADH + H+ (R08094, EC 1.1.1.35). Catalysed by 3-hydroxyacyl-CoA dehydrogenase / enoyl-CoA hydratase / 3-hydroxybutyryl-CoA epimerase / enoyl-CoA isomerase: fadB.
* 5-Methyl-3-oxo-4-hexenoyl-CoA <=> 3-Methylcrotonyl-CoA. 5-Methyl-3-oxo-4-hexenoyl-CoA + CoA <=> 3-Methylcrotonyl-CoA + Acetyl-CoA (R08095, EC 2.3.1.16). Catalysed by acetyl-CoA acyltransferase: fadA.
* 2-Aminoethylphosphonate <=> Phosphonoacetaldehyde. 2-Aminoethylphosphonate + Pyruvate <=> Phosphonoacetaldehyde + L-Alanine (R04152, EC 2.6.1.37). Catalysed by 2-aminoethylphosphonate-pyruvate transaminase: F8A90_06935.
* O-Phospho-L-serine <=> 3-Phosphonooxypyruvate. O-Phospho-L-serine + 2-Oxoglutarate <=> 3-Phosphonooxypyruvate + L-Glutamate (R04173, EC 2.6.1.52). Catalysed by phosphoserine aminotransferase: serC (F8A90_13515).
* 2,3,4,5-Tetrahydrodipicolinate <=> (2S,4S)-4-Hydroxy-2,3,4,5-tetrahydrodipicolinate. 2,3,4,5-Tetrahydrodipicolinate + NAD+ + H2O <=> (2S,4S)-4-Hydroxy-2,3,4,5-tetrahydrodipicolinate + NADH + H+ (R04198, EC 1.17.1.8). Catalysed by 4-hydroxy-tetrahydrodipicolinate reductase: dapB (F8A90_00670).
* 2,3,4,5-Tetrahydrodipicolinate <=> (2S,4S)-4-Hydroxy-2,3,4,5-tetrahydrodipicolinate. 2,3,4,5-Tetrahydrodipicolinate + NADP+ + H2O <=> (2S,4S)-4-Hydroxy-2,3,4,5-tetrahydrodipicolinate + NADPH + H+ (R04199, EC 1.17.1.8). Catalysed by 4-hydroxy-tetrahydrodipicolinate reductase: dapB.
* Protoanemonin <=> cis-Acetylacrylate. Protoanemonin + H2O <=> cis-Acetylacrylate (R05510, EC 3.1.1.45). Catalysed by carboxymethylenebutenolidase: F8A90_11485.
* 2,3,4,5-Tetrahydrodipicolinate <=> N-Succinyl-2-L-amino-6-oxoheptanedioate. Succinyl-CoA + 2,3,4,5-Tetrahydrodipicolinate + H2O <=> CoA + N-Succinyl-2-L-amino-6-oxoheptanedioate (R04365, EC 2.3.1.117). Catalysed by 2,3,4,5-tetrahydropyridine-2,6-dicarboxylate N-succinyltransferase: dapD (F8A90_15755).
* N-Succinyl-LL-2,6-diaminoheptanedioate <=> N-Succinyl-2-L-amino-6-oxoheptanedioate. N-Succinyl-LL-2,6-diaminoheptanedioate + 2-Oxoglutarate <=> N-Succinyl-2-L-amino-6-oxoheptanedioate + L-Glutamate (R04475, EC 2.6.1.17). Catalysed by N-succinyldiaminopimelate aminotransferase: dapC (F8A90_15745).
* cis-4-Carboxymethylenebut-2-en-4-olide <=> 2-Maleylacetate. cis-4-Carboxymethylenebut-2-en-4-olide + H2O <=> 2-Maleylacetate (R03893, EC 3.1.1.45). Catalysed by carboxymethylenebutenolidase: F8A90_11485.
* Chloroacetaldehyde <=> Chloroacetic acid. Chloroacetaldehyde + NAD+ + H2O <=> Chloroacetic acid + NADH + H+ (R05286, EC 1.2.1.3). Catalysed by aldehyde dehydrogenase (NAD+): F8A90_06750, F8A90_10625.
* Chloroacetic acid <=> Glycolate. Chloroacetic acid + H2O <=> Glycolate + Hydrochloric acid (R05287, EC 3.8.1.2). Catalysed by 2-haloacid dehalogenase: F8A90_05500, F8A90_11440.
* trans-3-Chloro-2-propene-1-ol <=> trans-3-Chloroallyl aldehyde. trans-3-Chloro-2-propene-1-ol + NAD+ <=> trans-3-Chloroallyl aldehyde + NADH + H+ (R05233, EC 1.1.1.1). Catalysed by S-(hydroxymethyl)glutathione dehydrogenase / alcohol dehydrogenase: F8A90_02080; alcohol dehydrogenase, propanol-preferring: adhP.
* trans-3-Chloroallyl aldehyde <=> trans-3-Chloroacrylic acid. trans-3-Chloroallyl aldehyde + H2O <=> trans-3-Chloroacrylic acid + 2 H+ (R05237, EC 1.2.1.3). Catalysed by aldehyde dehydrogenase (NAD+): F8A90_06750, F8A90_10625.
* cis-3-Chloro-2-propene-1-ol <=> cis-3-Chloroallyl aldehyde. cis-3-Chloro-2-propene-1-ol + NAD+ <=> cis-3-Chloroallyl aldehyde + NADH + H+ (R05234, EC 1.1.1.1). Catalysed by S-(hydroxymethyl)glutathione dehydrogenase / alcohol dehydrogenase: F8A90_02080; alcohol dehydrogenase, propanol-preferring: adhP.
* cis-3-Chloroallyl aldehyde <=> cis-3-Chloroacrylic acid. cis-3-Chloroallyl aldehyde + H2O <=> cis-3-Chloroacrylic acid + 2 H+ (R05238, EC 1.2.1.3). Catalysed by aldehyde dehydrogenase (NAD+): F8A90_06750, F8A90_10625.
* Benzoylacetyl-CoA <=> Benzoyl-CoA. Benzoylacetyl-CoA + CoA <=> Benzoyl-CoA + Acetyl-CoA (R05506, EC 2.3.1.16). Catalysed by acetyl-CoA acyltransferase: fadA.
* cis-2-Chloro-4-carboxymethylenebut-2-en-1,4-olide <=> 2-Chloromaleylacetate. cis-2-Chloro-4-carboxymethylenebut-2-en-1,4-olide + H2O <=> 2-Chloromaleylacetate (R05511, EC 3.1.1.45). Catalysed by carboxymethylenebutenolidase: F8A90_11485.
* trans-4-Carboxymethylenebut-2-en-4-olide <=> 2-Maleylacetate. trans-4-Carboxymethylenebut-2-en-4-olide + H2O <=> 2-Maleylacetate (R06838, EC 3.1.1.45). Catalysed by carboxymethylenebutenolidase: F8A90_11485.
* Urea-1-carboxylate <=> CO2. Urea-1-carboxylate + H2O <=> 2 CO2 + 2 Ammonia (R00005, EC 3.5.1.54). Catalysed by allophanate hydrolase: atzF (F8A90_07135).
* D-Mannonate <=> 2-Dehydro-3-deoxy-D-gluconate. D-Mannonate <=> 2-Dehydro-3-deoxy-D-gluconate + H2O (R05606, EC 4.2.1.8). Catalysed by mannonate dehydratase: uxuA (F8A90_10740).
* Trimethylamine N-oxide <=> Trimethylamine. Trimethylamine + NADPH + H+ + Oxygen <=> Trimethylamine N-oxide + NADP+ + H2O (R05623, EC 1.14.13.148). Catalysed by trimethylamine monooxygenase: F8A90_07210, F8A90_07250.
* 2,5-Dichloro-carboxymethylenebut-2-en-4-olide <=> 2,5-Dichloro-4-oxohex-2-enedioate. 2,5-Dichloro-carboxymethylenebut-2-en-4-olide + H2O <=> 2,5-Dichloro-4-oxohex-2-enedioate (R06835, EC 3.1.1.45). Catalysed by carboxymethylenebutenolidase: F8A90_11485.
* 1-Hydroxymethylnaphthalene <=> 1-Naphthaldehyde. 1-Hydroxymethylnaphthalene + NAD+ <=> 1-Naphthaldehyde + NADH + H+ (R06917, EC 1.1.1.1). Catalysed by S-(hydroxymethyl)glutathione dehydrogenase / alcohol dehydrogenase: F8A90_02080; alcohol dehydrogenase, propanol-preferring: adhP.
* (2-Naphthyl)methanol <=> 2-Naphthaldehyde. (2-Naphthyl)methanol + NAD+ <=> 2-Naphthaldehyde + NADH + H+ (R06927, EC 1.1.1.1). Catalysed by S-(hydroxymethyl)glutathione dehydrogenase / alcohol dehydrogenase: F8A90_02080; alcohol dehydrogenase, propanol-preferring: adhP.
* 2-Phenylacetamide <=> Phenylacetic acid. 2-Phenylacetamide + H2O <=> Phenylacetic acid + Ammonia (R02540, EC 3.5.1.4). Catalysed by amidase: F8A90_08395.
* Benzamide <=> Benzoate. Benzamide + H2O <=> Benzoate + Ammonia (R05590, EC 3.5.1.4). Catalysed by amidase: F8A90_08395.
* Trinitrotoluene <=> 4-Hydroxylamino-2,6-dinitrotoluene. Trinitrotoluene + 2 NADPH + 2 H+ <=> 4-Hydroxylamino-2,6-dinitrotoluene + 2 NADP+ + H2O (R08014, EC 1.-.-.-). Catalysed by nitroreductase / dihydropteridine reductase: nfsB (F8A90_08330); N-ethylmaleimide reductase: F8A90_00930.
* Trinitrotoluene <=> 4-Hydroxylamino-2,6-dinitrotoluene. Trinitrotoluene + 2 NADH + 2 H+ <=> 4-Hydroxylamino-2,6-dinitrotoluene + 2 NAD+ + H2O (R08017, EC 1.-.-.-). Catalysed by nitroreductase / dihydropteridine reductase: nfsB; N-ethylmaleimide reductase: F8A90_00930.
* Trinitrotoluene <=> 2-Hydroxylamino-4,6-dinitrotoluene. Trinitrotoluene + 2 NADH + 2 H+ <=> 2-Hydroxylamino-4,6-dinitrotoluene + 2 NAD+ + H2O (R08042, EC 1.-.-.-). Catalysed by nitroreductase / dihydropteridine reductase: nfsB; N-ethylmaleimide reductase: F8A90_00930.
* 5-Fluoromuconolactone <=> 2-Maleylacetate. 5-Fluoromuconolactone + H2O <=> 2-Maleylacetate + Hydrofluoric acid (R08120, EC 3.1.1.45). Catalysed by carboxymethylenebutenolidase: F8A90_11485.
* 4-Fluoromuconolactone <=> 2-Maleylacetate. 4-Fluoromuconolactone + H2O <=> 2-Maleylacetate + Hydrofluoric acid (R08121, EC 3.1.1.45). Catalysed by carboxymethylenebutenolidase: F8A90_11485.
* 2,3,5-Trichlorodienelactone <=> 2,3,5-Trichloromaleylacetate. 2,3,5-Trichlorodienelactone + H2O <=> 2,3,5-Trichloromaleylacetate (R09136, EC 3.1.1.45). Catalysed by carboxymethylenebutenolidase: F8A90_11485.
* 3-Chloro-2-methyldienelactone <=> 3-Chloro-2-methylmaleylacetate. 3-Chloro-2-methyldienelactone + H2O <=> 3-Chloro-2-methylmaleylacetate (R09220, EC 3.1.1.45). Catalysed by carboxymethylenebutenolidase: F8A90_11485.
* 2-Chloro-5-methyl-cis-dienelactone <=> 2-Chloro-5-methylmaleylacetate. 2-Chloro-5-methyl-cis-dienelactone + H2O <=> 2-Chloro-5-methylmaleylacetate (R09222, EC 3.1.1.45). Catalysed by carboxymethylenebutenolidase: F8A90_11485.
* 1D-chiro-Inositol <=> 1-Keto-D-chiro-inositol. 1D-chiro-Inositol + NAD+ <=> 1-Keto-D-chiro-inositol + NADH + H+ (R09951, EC 1.1.1.369). Catalysed by myo-inositol 2-dehydrogenase / D-chiro-inositol 1-dehydrogenase: iolG.
* 4-Hydroxy-3-methylbenzaldehyde <=> 4-Hydroxy-3-methylbenzoate. 4-Hydroxy-3-methylbenzaldehyde + NADP+ + H2O <=> 4-Hydroxy-3-methylbenzoate + NADPH + H+ (R11195, EC 1.2.1.96). Catalysed by 4-hydroxybenzaldehyde dehydrogenase (NADP+): F8A90_08015.
* Oxamate <=> Ammonia + Oxalate. Oxamate + H2O <=> Oxalate + Ammonia (R11617, EC 3.5.1.126). Catalysed by oxamate amidohydrolase: F8A90_08280.
* 3,24-Dioxocholest-4-en-26-oyl-CoA <=> 3-Oxochol-4-en-24-oyl-CoA. 3,24-Dioxocholest-4-en-26-oyl-CoA + CoA <=> 3-Oxochol-4-en-24-oyl-CoA + Propanoyl-CoA (R13467, EC 2.3.1.16). Catalysed by acetyl-CoA acyltransferase: fadA.
* 3,22-Dioxochol-4-en-24-oyl-CoA <=> 3-Oxopregnene-20-carboxyl-CoA. 3,22-Dioxochol-4-en-24-oyl-CoA + CoA <=> 3-Oxopregnene-20-carboxyl-CoA + Acetyl-CoA (R13471, EC 2.3.1.16). Catalysed by acetyl-CoA acyltransferase: fadA.
* 3-[(3aS,4S,5R,7aS)-5-Hydroxy-7a-methyl-1-oxooctahydro-1H-inden-4-yl]-3-oxopropanoyl-CoA <=> (3aS,4S,5R,7aS)-5-Hydroxy-7a-methyl-1-oxooctahydro-1H-indene-4-carboxyl-CoA + Acetyl-CoA. 3-[(3aS,4S,5R,7aS)-5-Hydroxy-7a-methyl-1-oxooctahydro-1H-inden-4-yl]-3-oxopropanoyl-CoA + CoA <=> (3aS,4S,5R,7aS)-5-Hydroxy-7a-methyl-1-oxooctahydro-1H-indene-4-carboxyl-CoA + Acetyl-CoA (R13479, EC 2.3.1.16). Catalysed by acetyl-CoA acyltransferase: fadA.
* 9-Carboxy-6-methyl-3,7-dioxononanoyl-CoA <=> 7-Carboxy-4-methyl-5-oxoheptanoyl-CoA. 9-Carboxy-6-methyl-3,7-dioxononanoyl-CoA + CoA <=> 7-Carboxy-4-methyl-5-oxoheptanoyl-CoA + Acetyl-CoA (R13483, EC 2.3.1.16). Catalysed by acetyl-CoA acyltransferase: fadA.
* Guanidine <=> Carboxyguanidine. ATP + Guanidine + HCO3- <=> ADP + Orthophosphate + Carboxyguanidine (R13626, EC 6.3.4.26). Catalysed by urea/guanidine carboxylase: uca (F8A90_07140).
* Carboxyguanidine <=> Urea-1-carboxylate. Carboxyguanidine + H2O <=> Urea-1-carboxylate + Ammonia (R13628, EC 3.5.1.140). Catalysed by carboxyguanidine deiminase: F8A90_07150; carboxyguanidine deiminase: F8A90_07145.

## Other genes on the map
* F8A90_10440: cupin domain-containing protein [K26933; EC 4.2.99.25]

## Modules complete in this genome
* Ectoine biosynthesis, aspartate => ectoine (M00033)
* Pentose phosphate pathway (Pentose phosphate cycle) (M00004)
* Pentose phosphate pathway, oxidative phase, glucose-6P => ribulose-5P (M00006)
* Pentose phosphate pathway, non-oxidative phase, fructose-6P => ribose-5P (M00007)
* Entner-Doudoroff pathway, glucose-6P => glyceraldehyde-3P + pyruvate (M00008)
* Ectoine degradation, ectoine => aspartate (M00919)
* Methylcitrate cycle (M00982)
